Cardiolipin Biosynthesis CL(22:5(7Z,10Z,13Z,16Z,19Z)/16:0/18:1(9Z)/20:3(11Z,14Z,17Z)) (SMP0683508)

Organism: Rattus norvegicus
Category: Metabolite Pathway / Metabolic
Propagated by homology from SMP0

Description
Cardiolipin (CL) is an important component of the inner mitochondrial membrane where it constitutes about 20% of the total lipid composition. It is essential for the optimal function of numerous enzymes that are involved in mitochondrial energy metabolism (Wikipedia). Cardiolipin biosynthesis occurs mainly in the mitochondria, but there also exists an alternative synthesis route for CDP-diacylglycerol that takes place in the endoplasmic reticulum. This second route may supplement this pathway. All membrane-localized enzymes are coloured dark green in the image. First, dihydroxyacetone phosphate (or glycerone phosphate) from glycolysis is used by the cytosolic enzyme glycerol-3-phosphate dehydrogenase [NAD(+)] to synthesize sn-glycerol 3-phosphate. Second, the mitochondrial outer membrane enzyme glycerol-3-phosphate acyltransferase esterifies an acyl-group to the sn-1 position of sn-glycerol 3-phosphate to form 1-acyl-sn-glycerol 3-phosphate (lysophosphatidic acid or LPA). Third, the enzyme 1-acyl-sn-glycerol-3-phosphate acyltransferase converts LPA into phosphatidic acid (PA or 1,2-diacyl-sn-glycerol 3-phosphate) by esterifying an acyl-group to the sn-2 position of the glycerol backbone. PA is then transferred to the inner mitochondrial membrane to continue cardiolipin synthesis. Fourth, magnesium-dependent phosphatidate cytidylyltransferase catalyzes the conversion of PA into CDP-diacylglycerol. Fifth, CDP-diacylglycerol--glycerol-3-phosphate 3-phosphatidyltransferase synthesizes phosphatidylglycerophosphate (PGP). Sixth, phosphatidylglycerophosphatase and protein-tyrosine phosphatase dephosphorylates PGP to form phosphatidylglycerol (PG). Last, cardiolipin synthase catalyzes the synthesis of cardiolipin by transferring a phosphatidyl group from a second CDP-diacylglycerol to PG. It requires a divalent metal cation cofactor.

References
PMID 15057822, PMID 22673903, PMID 15489334, PMID 15632090